A KEGG organism pathway
Organism: Sulfolobus sp. S-194 (Prokaryotes > Archaea > Thermoproteota > Sulfolobus)
The steps and any description are KEGG's general ones. This genome's genes are matched to them by orthology.
Only part of this genome's gene assignments is listed here.

Reactions
- Propenoyl-CoA <=> 3-Hydroxypropionyl-CoA. 3-Hydroxypropionyl-CoA <=> Propenoyl-CoA + H2O (R03045, EC 4.2.1.17). Catalysed by enoyl-CoA hydratase: EWF20_14280.
- 3-Oxopropanoate => Acetyl-CoA. 3-Oxopropanoate + CoA + NAD+ <=> Acetyl-CoA + CO2 + NADH + H+ (R00705, EC 1.2.1.18, 1.2.1.27). Catalysed by malonate-semialdehyde dehydrogenase (acetylating) / methylmalonate-semialdehyde dehydrogenase: EWF20_11110.
- 3-Oxopropanoate => Acetyl-CoA. 3-Oxopropanoate + CoA + NADP+ <=> Acetyl-CoA + CO2 + NADPH + H+ (R00706, EC 1.2.1.18). Catalysed by malonate-semialdehyde dehydrogenase (acetylating) / methylmalonate-semialdehyde dehydrogenase: EWF20_11110.
- beta-Alanine <=> 3-Oxopropanoate. beta-Alanine + 2-Oxoglutarate <=> 3-Oxopropanoate + L-Glutamate (R00908, EC 2.6.1.19). Catalysed by 4-aminobutyrate aminotransferase: EWF20_05075.

This pathway is beta-Alanine metabolism - Sulfolobus sp. S-194.
KEGG pathway sull00410
Class: Metabolism > Metabolism of other amino acids
